Vitamin B2 metabolism in Mycoplasma pneumoniae 309
Subsystem of AGORA 1.03 Mycoplasma pneumoniae 309, a genome-scale metabolic model of Mycoplasma pneumoniae 309. It holds 3 reactions and 2 genes.

1. GTP diphosphokinase, EC 2.7.6.5
   ATP + GTP → AMP + Guanosine 3-diphosphate 5-triphosphate + H+  (cytosol)
   Genes: g.24310.CDS.377

2. Riboflavin Kinase, EC 2.7.1.26
   ATP + Riboflavin → ADP + FMN + H+  (cytosol)
   Genes: g.24310.CDS.427 and g.24310.CDS.427

3. FMN Adenylyltransferase, EC 2.7.7.2
   ATP + FMN + H+ → FAD + Diphosphate  (cytosol)
   Genes: g.24310.CDS.427 and g.24310.CDS.427

Genes: g.24310.CDS.427, g.24310.CDS.377